S64_minglc_871_04-11-2021 (andreas-wagner-uzh/community-assembly-2022): Exchange and demand reactions
Organism: an organism or community that the file does not name
316 reactions.

Boundary reactions, extracellular space, leaves the system: g3ps; Glucuronate; kdo2-lipid iva; D-Lactate; progly; 3'-CMP; octanoate; Succinate; Pyruvate; Acetaldehyde; malttr; hacolipa; acolipa; glyc3p; ttdca; din; udpacgal; gtp; for; chol; 3amp; glcr; no; 3gmp; gal; idon-L; fald; 3ump; tyr-L; trp-L; D-Malate; acmum; tyrp; tre; adn; cit; csn; fuc-L; arab-L; pppn; ins; udpgal; g3pi; galctn-L; dca; tma; butso3; so2; ddca; cgly; LalaDgluMdapDala; manglyc; adocbl; malthx; ala-L; gly; gthrd; fecrm; xyl-D; fe3; maltpt; no3; so3; cys-D; melib; lipa_cold; skm; feenter; asn-L; cytd; xylu-L; fe3dhbzs; feoxam; udpg; oxam; ptrc; thm; dgmp; ac; peamn; duri; cpgn; 4hba; acac; cys-L; uacgam; gmp; glyc; 3hcinnm; gam6p; his-L; eca4colipa; h2o2; etoh; gua; ade; ump; 23cump; sulfac; rib-D; acgam; 12ppd-R; nac; xmp; 12ppd-S; cbl1; 3hpppn; colipa; 4-hydroxy-5-methyl-3(2H)-furanone; gam; cpgn-un; metsox-S-L; dump; ser-D; cu; 2,5-Diaminopentanoate; tmao; thrp; halipa; fruur; gln-L; glyb; no2; 23cgmp; pro-L; acnam; hdca; n2o; lys-L; akg; hxan; frulys; ile-L; uri; mso3; pacald; lipa; lac-L; man6p; 23dappa; 26dap-M; glyald; taur; 23ccmp; enlipa; pnto-R; dimp; fe3hox; dtmp; glyc2p.
Boundary reactions, extracellular space, leaves the system: gdp; psclys; 2ddglcn; dms; nmn; ppt; mnl; Sorbitol; 5dglcn; alltn; acser; 34dhpac; hxa; tym; tartr-L; inost; g3pg; 14glucan; alaala; but; cmp; ppa; enter; ser-L; f6p; galct-D; anhgm; xtsn; etha; aacald; asp-L; ura; dAMP; fe3dcit; 4abut; metsox-R-L; rmn; 15dap; xan; dopa; glyclt; 23camp; fru; ocdcea; ocdca; galur; pser-L; dcyt; thr-L; hdcea; malt; fe3hox-un; tcynt; gal1p; hom-L; met-D; indole; r5p; g1p; dha; thym; g3pc; sucr; ttdcea; dgsn; lyx-L; acgam1p; orot; galctn-D; cyan; met-L; ppal; cynt; thymd; dad-2; isetac; Fumarate; tsul; leu-L; ethso3; h2s; LalaDgluMdap; gal-bD; ascb-L; pheme; imp; val-L; gsn; ala-B; glu-L; arg-L; dmso; all-D; amp; minohp; urea; acmana; arbtn; arbtn; g3pe; h2; dcmp; fecrm-un; Glycerate; 5'-deoxyribose; acgal; feoxam-un; galt; maltttr; lcts; agm; ala-D; glcn; mmet; spmd; glcur1p; udpglcur; g6p; acgal1p; phe-L; man; mal-L; 4hoxpacd; 3-Hydroxypropanoate; C01013; 5-Methylthio-D-ribose; C03089; L-alanine-D-glutamate; L-alanine-L-glutamate; Arbutin; C06186; Aerobactin; Biotin; C00120; N,N'-diacetylchitobiose; C01674; Core oligosaccharide lipid A diphosphate; fe3hox-un; feoxam-un; L-Galactonate; C15930; Lipoate; C00725; Methanol; C00132; metsox_S__L_e; L-Methionine Sulfoxide; Pyridoxamine; C00534; Pyridoxal; C00250; Pyridoxine; C00314; Quinate; C00296; D-tartrate; C02107.
Boundary reactions, extracellular space, both ways: mg2; o2; cu2; so4; glc-D; pi; h2o; ca2; co2; mobd; Chloride; fe2; mn2; ni2; zn2; cobalt2; k; h; nh4; Chloride; C00698.
Boundary reactions, cytosol, leaves the system: aacald; amob; 4crsol.